molybdenum cofactor biosynthesis in an organism or community that the file does not name
Subsystem of C. aerofaciens H1 (complicatedZ/CGP), a genome-scale metabolic model of an organism or community that the file does not name. It holds 6 reactions and 5 genes.
The model file names no subsystems; reactions are grouped by the subsystem or pathway that their identifiers have in BiGG, VMH, KEGG or MetaCyc, so a group may be only a fragment of its pathway.

- S-Adenosyl-L-methionine + GTP + A(H2) ⇌ L-Methionine + H+ + 5'-Deoxyadenosine + an oxidized electron carrier + (8S)-3',8-cyclo-7,8-dihydroguanosine 5'-triphosphate in the cytosol. rxn45425_c0 (EC 4.1.99.22), encoded by AGJKEOFB_01742.
- H2O + (8S)-3',8-cyclo-7,8-dihydroguanosine 5'-triphosphate ⇌ PPi + 8-amino-2,12,12-trihydroxy-4,4a,5a,6,9,10,11,11a,12,12a-decahydro-[1,3,2]dioxaphosphinino[4',5':5,6]pyrano[3,2-g]pteridine 2-oxide in the cytosol. rxn45996_c0 (EC 4.6.1.17), encoded by AGJKEOFB_01741.
- H2O + 8-amino-2,12,12-trihydroxy-4,4a,5a,6,9,10,11,11a,12,12a-decahydro-[1,3,2]dioxaphosphinino[4',5':5,6]pyrano[3,2-g]pteridine 2-oxide + 2 Thiocarboxylated-MPT-synthases ⇌ 4 H+ + Molybdopterin + 2 C-terminal Gly-Gly residue in the cytosol. rxn41896_c0 (EC 2.8.1.12), encoded by AGJKEOFB_00109.
- Molybdopterin + 2 MPT-Synthases [c0] → H2O + 8-amino-2,12,12-trihydroxy-4,4a,5a,6,9,10,11,11a,12,12a-decahydro-[1,3,2]dioxaphosphinino[4',5':5,6]pyrano[3,2-g]pteridine 2-oxide + 2 Thiocarboxylated-MPT-synthases in the cytosol. thiocarboxylated molybdopterin synthase:cyclic pyranopterin monophosphate sulfurtransferase (EC 2.8.1.12), encoded by AGJKEOFB_00109.
- ATP + Molybdopterin ⇌ PPi + 5'-O-{[({[(5aR,8R,9aR)-2-amino-4-oxo-6-sulfanyl-7-sulfido-3,5,5a,8,9a,10-hexahydro-4H-pyrano[3,2-g]pteridin-8-yl]methoxy}phosphinato)oxy]phosphinato}adenosine in the cytosol. ATP:molybdopterin adenylyltransferase (EC 2.7.7.75), encoded by AGJKEOFB_01309.
- H+ + Molybdate + 5'-O-{[({[(5aR,8R,9aR)-2-amino-4-oxo-6-sulfanyl-7-sulfido-3,5,5a,8,9a,10-hexahydro-4H-pyrano[3,2-g]pteridin-8-yl]methoxy}phosphinato)oxy]phosphinato}adenosine → H2O + AMP + Mo-molybdopterin in the cytosol. adenylyl-molybdopterin:molybdate molybdate transferase (AMP-forming) (EC 2.10.1.1), encoded by AGJKEOFB_01310.

Genes: AGJKEOFB_00109, AGJKEOFB_01742, AGJKEOFB_01741, AGJKEOFB_01310, AGJKEOFB_01309